One subsystem of Automatic model generated with PRIAM (SantosRAC/UNICAMP_RACSMaster), a genome-scale metabolic model of an organism or community that the file does not name: 14 reactions and 12 genes.
The model file names no subsystems; reactions are grouped by the subsystem or pathway that their identifiers have in BiGG, VMH, KEGG or MetaCyc, so a group may be only a fragment of its pathway.

reaction | equation | compartment | EC | gene rule | PMID
RXN-10707 | OPC4-CoA + Oxygen => 3-oxo-2-(cis-2'-pentenyl)-cyclopentane-1-(E-buta-2-enoyl)-CoA + Hydrogen peroxide | UNK_COMP | - | evm_model_KI545868_1_126 | -
RXN-10705 | 3-oxo-2-(cis-2'-pentenyl)-cyclopentane-1-(3R-hydroxybutanoyl)-CoA <=> 3-oxo-2-(cis-2'-pentenyl)-cyclopentane-1-(E-buta-2-enoyl)-CoA + H2O | UNK_COMP | - | evm_model_KI545862_1_484 or evm_model_KI545851_1_163 | -
RXN-10706 | CPD-11521 + Oxygen => 3-oxo-2-(cis-2'-pentenyl)-cyclopentane-1-(E-hexa-2-enoyl)-CoA + Hydrogen peroxide | UNK_COMP | - | evm_model_KI545868_1_126 | -
RXN-10704 | 3-oxo-2-(cis-2'-pentenyl)-cyclopentane-1-(3R-hydroxyhexanoyl)-CoA <=> 3-oxo-2-(cis-2'-pentenyl)-cyclopentane-1-(E-hexa-2-enoyl)-CoA + H2O | UNK_COMP | - | evm_model_KI545862_1_484 or evm_model_KI545851_1_163 | -
RXN-10698 | 3-oxo-2-(cis-2'-pentenyl)-cyclopentane-1-(3R-hydroxyoctanoyl)-CoA + NAD+ <=> 3-oxo-2-(cis-2'-pentenyl)-cyclopentane-1-(3-oxooctanoyl)-CoA + NADH + H+ | UNK_COMP | - | evm_model_KI545873_1_321 or evm_model_KI545893_1_113 or evm_model_KI545851_1_163 or evm_model_KI545894_1_77 | -
RXN-10699 | CPD-11521 + Acetyl-CoA <=> 3-oxo-2-(cis-2'-pentenyl)-cyclopentane-1-(3-oxooctanoyl)-CoA + CoA | UNK_COMP | - | evm_model_KI545873_1_331 or evm_model_KI545891_1_86 or evm_model_KI545893_1_89 or evm_model_KI545862_1_401 | -
RXN-10702 | 3-oxo-2-(cis-2'-pentenyl)-cyclopentane-1-(3R-hydroxyhexanoyl)-CoA + NAD+ <=> 3-oxo-2-(cis-2'-pentenyl)-cyclopentane-1-(3-oxohexanoyl)-CoA + NADH + H+ | UNK_COMP | - | evm_model_KI545873_1_321 or evm_model_KI545893_1_113 or evm_model_KI545851_1_163 or evm_model_KI545894_1_77 | -
RXN-10700 | OPC4-CoA + Acetyl-CoA <=> 3-oxo-2-(cis-2'-pentenyl)-cyclopentane-1-(3-oxohexanoyl)-CoA + CoA | UNK_COMP | - | evm_model_KI545873_1_331 or evm_model_KI545891_1_86 or evm_model_KI545893_1_89 or evm_model_KI545862_1_401 | -
RXN-10703 | 3-oxo-2-(cis-2'-pentenyl)-cyclopentane-1-(3R-hydroxybutanoyl)-CoA + NAD+ <=> 3-oxo-2-(cis-2'-pentenyl)-cyclopentane-1-(3-oxobutanoyl)-CoA + NADH + H+ | UNK_COMP | - | evm_model_KI545873_1_321 or evm_model_KI545893_1_113 or evm_model_KI545851_1_163 or evm_model_KI545894_1_77 | -
RXN-10701 | (+)-7-epi-jasmonoyl-CoA + Acetyl-CoA <=> 3-oxo-2-(cis-2'-pentenyl)-cyclopentane-1-(3-oxobutanoyl)-CoA + CoA | UNK_COMP | - | evm_model_KI545873_1_331 or evm_model_KI545891_1_86 or evm_model_KI545893_1_89 or evm_model_KI545862_1_401 | -
RXN-10697 | 3-oxo-2-(cis-2'-pentenyl)-cyclopentane-1-(3R-hydroxyoctanoyl)-CoA <=> 3-oxo-2-(cis-2'-pentenyl)-cyclopentane-1-(E-octa-2-enoyl)-CoA + H2O | UNK_COMP | - | evm_model_KI545862_1_484 or evm_model_KI545851_1_163 | -
rxn07677 | 8-[(1R,2R)-3-Oxo-2-{(Z)-pent-2-enyl}cyclopentyl]octanoate + CoA + ATP => OPC8-CoA + AMP + Diphosphate | UNK_COMP | - | evm_model_KI545851_1_301 | -
RXN-10696 | OPC8-CoA + Oxygen => 3-oxo-2-(cis-2'-pentenyl)-cyclopentane-1-(E-octa-2-enoyl)-CoA + Hydrogen peroxide | UNK_COMP | - | evm_model_KI545868_1_126 | -
RXN-10708 | (+)-7-epi-jasmonoyl-CoA + H2O => H+ + (+)-7-Isojasmonic acid + CoA | UNK_COMP | - | evm_model_KI545851_1_349 | -

Subsystem: jasmonic acid biosynthesis